Cysteine Metabolism in Escherichia coli str. K-12 substr. MG1655
Subsystem of m9-EX_glc__D_e:10.0-EX_o2_e:0.0Context_Model (extrevaro/e-merlin), a genome-scale metabolic model of Escherichia coli str. K-12 substr. MG1655. It holds 9 reactions and 20 genes.
The model file names no subsystems; reactions are grouped by the subsystem or pathway that their identifiers have in BiGG, VMH, KEGG or MetaCyc, so a group may be only a fragment of its pathway.

1. Alanyl aminopeptidase (cys-gly), EC 3.4.11.1, 3.4.11.2, 3.4.11.23
   Cys Gly C5H10N2O3S + H2O → L-Cysteine + Glycine  (cytosol)
   Genes: pepD [b0237] or pepN [b0932] or pepB [b2523] or pepA [b4260]

2. Cysteine Desulfhydrase, EC 4.4.1.1, 4.4.1.28, 4.4.1.8
   L-Cysteine + H2O → Hydrogen sulfide + Ammonium + Pyruvate  (cytosol)
   Genes: metC [b3008] or tnaA [b3708]

3. Cysteine synthase, EC 2.5.1.47, 2.5.1.65
   O-Acetyl-L-serine + Hydrogen sulfide → Acetate + L-Cysteine + H+  (cytosol)
   Genes: cysK [b2414] or cysM [b2421]

4. Sulfate adenyltransferase, EC 2.7.7.4
   ATP C10H12N5O13P3 + GTP C10H12N5O14P3 + H2O + Sulfate → Adenosine 5'-phosphosulfate + GDP C10H12N5O11P2 + Phosphate + Diphosphate  (cytosol)
   Genes: cysN [b2751] and cysD [b2752]

5. Adenylyl-sulfate kinase, EC 2.7.1.25
   Adenosine 5'-phosphosulfate + ATP C10H12N5O13P3 → ADP C10H12N5O10P2 + H+ + 3'-Phosphoadenylyl sulfate  (cytosol)
   Genes: cysC [b2750]

6. Phosphoadenylyl-sulfate reductase (glutaredoxin), EC 1.8.4.8
   Glutaredoxin (reduced) + 3'-Phosphoadenylyl sulfate → Glutaredoxin (oxidized) + 2 H+ + Adenosine 3',5'-bisphosphate + Sulfite  (cytosol)
   Genes: (grxA [b0849] and cysH [b2762]) or (grxB [b1064] and cysH [b2762]) or (grxD [b1654] and cysH [b2762]) or (cysH [b2762] and grxC [b3610])

7. 3',5'-bisphosphate nucleotidase, EC 3.1.3.7, 3.1.3.97
   H2O + Adenosine 3',5'-bisphosphate → AMP C10H12N5O7P + Phosphate  (cytosol)
   Genes: cysQ [b4214]

8. Sulfite reductase (NADPH2), EC 1.8.1.2
   5 H+ + 3 NADPH + Sulfite → 3 H2O + Hydrogen sulfide + 3 NADP+  (cytosol)
   Genes: cysI [b2763] and cysJ [b2764]

9. Serine O-acetyltransferase, EC 2.3.1.30
   Acetyl-CoA + L-Serine ⇌ O-Acetyl-L-serine + CoA  (cytosol)
   Genes: cysE [b3607]

Genes: cysC, pepD, pepN, pepB, pepA, cysQ, metC, tnaA, cysK, cysM, grxA, cysH, grxB, grxD, grxC, cysN, cysD, cysE, cysI, cysJ